universal_model (complicatedZ/CGP): Fatty acid synthesis (part 2 of 2)
Organism: an organism or community that the file does not name
207 reactions and 43 genes.

- H+ + NADPH + trans-Hex-2-enoyl-[acyl-carrier protein] → Hexanoyl-ACP (n-C6:0ACP) + NADP+ in the cytosol. enoyl-[acyl-carrier-protein] reductase (NADPH) (n-C6:0) (EC 1.3.1.10), encoded by Bacillus_subtilis_B_1__.RAST.CDS.1165.
- H+ + NADPH + But-2-enoyl-[acyl-carrier protein] → Butyryl-ACP (n-C4:0ACP) + NADP+ in the cytosol. enoyl-[acyl-carrier-protein] reductase (NADPH) (n-C4:0) (EC 1.3.1.10), encoded by Bacillus_subtilis_B_1__.RAST.CDS.1165.
- Acetoacetyl-ACP + 23 H+ + 7 Malonyl-[acyl-carrier protein] + 16 NADPH → 7 acyl carrier protein + 7 CO2 + 8 H2O + 16 NADP+ + Octadecanoyl-ACP (n-C18:0ACP) in the cytosol. Fatty acid biosynthesis (n-C18:0), no gene assigned.
- 10-methyl-undecanoyl-ACP + H+ + Malonyl-[acyl-carrier protein] → 12-methyl-3-oxo-tridecanoyl-ACP + acyl carrier protein + CO2 in the cytosol. 10-methyl-undecanoyl-ACPmalonyl-[acyl-carrier-protein] C-acyltransferase (decarboxylating) (EC 2.3.1.41), encoded by g.2555.peg.269 and g.2555.peg.854.
- 12-methyl-3-oxo-tridecanoyl-ACP + H+ + NADPH ⇌ 12-methyl-3-hydroxy-tridecanoyl-ACP + NADP+ in the cytosol. 12-methyl-3-oxo-tridecanoyl-ACPNADP+ oxidoreductase (EC 1.1.1.100), encoded by g.2555.peg.481.
- 12-methyl-3-hydroxy-tridecanoyl-ACP → H2O + 12-methyl-trans-tridec-2-enoyl-ACP in the cytosol. 12-methyl-3-hydroxy-tridecanoyl-ACP hydro-lyase (EC 4.2.1.59), encoded by g.210980.CDS.331.
- H+ + NADH + 12-methyl-trans-tridec-2-enoyl-ACP → 12-methyl-tridecanoyl-ACP + NAD+ in the cytosol. 12-methyl-trans-tridec-2-enoyl-ACPNAD+ oxidoreductase (A-specific) (EC 1.3.1.9), encoded by DJ41_RS07320.
- 12-methyl-tridecanoyl-ACP + H+ + Malonyl-[acyl-carrier protein] → 14-methyl-3-oxo-pentadecanoyl-ACP + acyl carrier protein + CO2 in the cytosol. 12-methyl-tridecanoyl-ACPmalonyl-[acyl-carrier-protein] C-acyltransferase (decarboxylating) (EC 2.3.1.41), encoded by g.2555.peg.269 and g.2555.peg.854.
- 14-methyl-3-oxo-pentadecanoyl-ACP + H+ + NADPH ⇌ 14-methyl-3-hydroxy-pentadecanoyl-ACP + NADP+ in the cytosol. 14-methyl-3-oxo-pentadecanoyl-ACPNADP+ oxidoreductase (EC 1.1.1.100), encoded by g.2555.peg.481.
- 14-methyl-3-hydroxy-pentadecanoyl-ACP → H2O + 14-methyl-trans-pentadec-2-enoyl-ACP in the cytosol. 14-methyl-3-hydroxy-pentadecanoyl-ACP hydro-lyase (EC 4.2.1.59), encoded by g.210980.CDS.331.
- H+ + NADH + 14-methyl-trans-pentadec-2-enoyl-ACP → 14-methyl-pentadecanoyl-ACP + NAD+ in the cytosol. 14-methyl-trans-pentadec-2-enoyl-ACPNAD+ oxidoreductase (A-specific) (EC 1.3.1.9), encoded by DJ41_RS07320.
- H+ + NADPH + 14-methyl-trans-pentadec-2-enoyl-ACP → 14-methyl-pentadecanoyl-ACP + NADP+ in the cytosol. 14mtpentdec2eACP[c][e]:nad[c]P+ oxidoreductase (A-specific) (EC 1.3.1.10), encoded by Bacillus_subtilis_B_1__.RAST.CDS.1165.
- H+ + NADPH + 12-methyl-trans-tridec-2-enoyl-ACP → 12-methyl-tridecanoyl-ACP + NADP+ in the cytosol. 12mttritec2eACP[c][e]:nad[c]P+ oxidoreductase (A-specific) (EC 1.3.1.10), encoded by Bacillus_subtilis_B_1__.RAST.CDS.1165.
- 10-methyl-dodecanoyl-ACP + H+ + Malonyl-[acyl-carrier protein] → 12-methyl-3-oxo-tetra-decanoyl-ACP + acyl carrier protein + CO2 in the cytosol. 10-methyl-dodecanoyl-ACPmalonyl-[acyl-carrier-protein] C-acyltransferase (decarboxylating) (EC 2.3.1.41), encoded by g.2555.peg.854 and g.2555.peg.269.
- 12-methyl-3-oxo-tetra-decanoyl-ACP + H+ + NADPH ⇌ 12-methyl-3-hydroxy-tetra-decanoyl-ACP + NADP+ in the cytosol. 12-methyl-3-oxo-tetra-decanoyl-ACPNADP+ oxidoreductase (EC 1.1.1.100), encoded by g.2555.peg.481.
- 12-methyl-3-hydroxy-tetra-decanoyl-ACP → 12-methyl-trans-tetra-dec-2-enoyl-ACP + H2O in the cytosol. 12-methyl-3-hydroxy-tetra-decanoyl-ACP hydro-lyase (EC 4.2.1.59), no gene assigned.
- 12-methyl-trans-tetra-dec-2-enoyl-ACP + H+ + NADPH → 12-methyl-tetra-decanoyl-ACP + NADP+ in the cytosol. 12mtmrs2eACP[c][e]:nad[c]P+ oxidoreductase (A-specific) (EC 1.3.1.10), no gene assigned.
- 12-methyl-tetra-decanoyl-ACP + H+ + Malonyl-[acyl-carrier protein] → 14-methyl-3-oxo-hexa-decanoyl-ACP + acyl carrier protein + CO2 in the cytosol. 12-methyl-tetra-decanoyl-ACPmalonyl-[acyl-carrier-protein] C-acyltransferase (decarboxylating) (EC 2.3.1.41), encoded by g.2555.peg.269 and g.2555.peg.854.
- 14-methyl-3-oxo-hexa-decanoyl-ACP + H+ + NADPH ⇌ 14-methyl-3-hydroxy-hexa-decanoyl-ACP + NADP+ in the cytosol. 14-methyl-3-oxo-hexa-decanoyl-ACPNADP+ oxidoreductase (EC 1.1.1.100), encoded by g.2555.peg.481.
- 14-methyl-3-hydroxy-hexa-decanoyl-ACP → 14-methyl-trans-hexa-dec-2-enoyl-ACP + H2O in the cytosol. 14-methyl-3-hydroxy-hexa-decanoyl-ACP hydro-lyase (EC 4.2.1.59), no gene assigned.
- 14-methyl-trans-hexa-dec-2-enoyl-ACP + H+ + NADPH → 14-methyl-hexa-decanoyl-ACP + NADP+ in the cytosol. 14mtpalm2eACP[c][e]:nad[c]P+ oxidoreductase (A-specific) (EC 1.3.1.10), no gene assigned.
- 14-methyl-trans-hexa-dec-2-enoyl-ACP + H+ + NADH → 14-methyl-hexa-decanoyl-ACP + NAD+ in the cytosol. 14-methyl-trans-hexa-dec-2-enoyl-ACPNAD+ oxidoreductase (A-specific) (EC 1.3.1.9), encoded by DJ41_RS07320.
- 12-methyl-trans-tetra-dec-2-enoyl-ACP + H+ + NADH → 12-methyl-tetra-decanoyl-ACP + NAD+ in the cytosol. 12-methyl-trans-tetra-dec-2-enoyl-ACPNAD+ oxidoreductase (A-specific) (EC 1.3.1.9), encoded by DJ41_RS07320.
- 11-methyl-dodecanoyl-ACP + H+ + Malonyl-[acyl-carrier protein] → 13-methyl-3-oxo-tetra-decanoyl-ACP + acyl carrier protein + CO2 in the cytosol. 11-methyl-dodecanoyl-ACPmalonyl-[acyl-carrier-protein] C-acyltransferase (decarboxylating) (EC 2.3.1.41), encoded by g.2555.peg.854 and g.2555.peg.269.
- 13-methyl-3-oxo-tetra-decanoyl-ACP + H+ + NADPH ⇌ 13-methyl-3-hydroxy-tetra-decanoyl-ACP + NADP+ in the cytosol. 13-methyl-3-oxo-tetra-decanoyl-ACPNADP+ oxidoreductase (EC 1.1.1.100), encoded by g.2555.peg.481.
- 13-methyl-3-hydroxy-tetra-decanoyl-ACP → 13-methyl-trans-tetra-dec-2-enoyl-ACP + H2O in the cytosol. 13-methyl-3-hydroxy-tetra-decanoyl-ACP hydro-lyase (EC 4.2.1.59), no gene assigned.
- 13-methyl-trans-tetra-dec-2-enoyl-ACP + H+ + NADPH → 13-methyl-tetra-decanoyl-ACP + NADP+ in the cytosol. 13mtmrs2eACP[c][e]:nad[c]P+ oxidoreductase (A-specific) (EC 1.3.1.10), no gene assigned.
- 13-methyl-tetra-decanoyl-ACP + H+ + Malonyl-[acyl-carrier protein] → 15-methyl-3-oxo-hexa-decanoyl-ACP + acyl carrier protein + CO2 in the cytosol. 13-methyl-tetra-decanoyl-ACPmalonyl-[acyl-carrier-protein] C-acyltransferase (decarboxylating) (EC 2.3.1.41), encoded by g.2555.peg.854 and g.2555.peg.269.
- 15-methyl-3-oxo-hexa-decanoyl-ACP + H+ + NADPH ⇌ 15-methyl-3-hydroxy-hexa-decanoyl-ACP + NADP+ in the cytosol. 15-methyl-3-oxo-hexa-decanoyl-ACPNADP+ oxidoreductase (EC 1.1.1.100), encoded by g.2555.peg.481.
- 15-methyl-3-hydroxy-hexa-decanoyl-ACP → 15-methyl-trans-hexa-dec-2-enoyl-ACP + H2O in the cytosol. 15-methyl-3-hydroxy-hexa-decanoyl-ACP hydro-lyase (EC 4.2.1.59), no gene assigned.
- 15-methyl-trans-hexa-dec-2-enoyl-ACP + H+ + NADPH → 15-methyl-hexa-decanoyl-ACP + NADP+ in the cytosol. 15mtpalm2eACP[c][e]:nad[c]P+ oxidoreductase (A-specific) (EC 1.3.1.10), no gene assigned.
- 15-methyl-trans-hexa-dec-2-enoyl-ACP + H+ + NADH → 15-methyl-hexa-decanoyl-ACP + NAD+ in the cytosol. 15-methyl-trans-hexa-dec-2-enoyl-ACPNAD+ oxidoreductase (A-specific) (EC 1.3.1.9), encoded by DJ41_RS07320.
- 13-methyl-trans-tetra-dec-2-enoyl-ACP + H+ + NADH → 13-methyl-tetra-decanoyl-ACP + NAD+ in the cytosol. 13-methyl-trans-tetra-dec-2-enoyl-ACPNAD+ oxidoreductase (A-specific) (EC 1.3.1.9), encoded by DJ41_RS07320.
- 2-methylpropionyl-ACP,isobutyryl-ACP + H+ + Malonyl-[acyl-carrier protein] → 4-methyl-3-oxo-pentanoyl-ACP + acyl carrier protein + CO2 in the cytosol. 2-methylpropionyl-ACPmalonyl-[acyl-carrier-protein] C-acyltransferase (decarboxylating) (EC 2.3.1.41), encoded by g.2555.peg.269 and g.2555.peg.854.
- 4-methyl-3-oxo-pentanoyl-ACP + H+ + NADPH ⇌ 4-methyl-3-hydroxy-pentanoyl-ACP + NADP+ in the cytosol. 4-methyl-3-oxo-pentanoyl-ACPNADP+ oxidoreductase (EC 1.1.1.100), encoded by g.2555.peg.481.
- 4-methyl-3-hydroxy-pentanoyl-ACP → H2O + 4-methyl-trans-pent-2-enoyl-ACP in the cytosol. 4-methyl-3-hydroxy-pentanoyl-ACP hydro-lyase (EC 4.2.1.59), encoded by g.210980.CDS.331.
- H+ + NADH + 4-methyl-trans-pent-2-enoyl-ACP → 4-methyl-pentanoyl-ACP + NAD+ in the cytosol. 4-methyl-trans-pent-2-enoyl-ACPNAD+ oxidoreductase (A-specific) (EC 1.3.1.9), encoded by DJ41_RS07320.
- 4-methyl-pentanoyl-ACP + H+ + Malonyl-[acyl-carrier protein] → 6-methyl-3-oxo-heptanoyl-ACP + acyl carrier protein + CO2 in the cytosol. 4-methyl-pentanoyl-ACPmalonyl-[acyl-carrier-protein] C-acyltransferase (decarboxylating) (EC 2.3.1.41), encoded by g.2555.peg.269 and g.2555.peg.854.
- 6-methyl-3-oxo-heptanoyl-ACP + H+ + NADPH ⇌ 6-methyl-3-hydroxy-heptanoyl-ACP + NADP+ in the cytosol. 6-methyl-3-oxo-heptanoyl-ACPNADP+ oxidoreductase (EC 1.1.1.100), encoded by g.2555.peg.481.
- 6-methyl-3-hydroxy-heptanoyl-ACP → H2O + 6-methyl-trans-hept-2-enoyl-ACP in the cytosol. 6-methyl-3-hydroxy-heptanoyl-ACP hydro-lyase (EC 4.2.1.59), encoded by g.210980.CDS.331.
- H+ + NADH + 6-methyl-trans-hept-2-enoyl-ACP → 6-methyl-heptanoyl-ACP + NAD+ in the cytosol. 6-methyl-trans-hept-2-enoyl-ACPNAD+ oxidoreductase (A-specific) (EC 1.3.1.9), encoded by DJ41_RS07320.
- 6-methyl-heptanoyl-ACP + H+ + Malonyl-[acyl-carrier protein] → 8-methyl-3-oxo-nonanoyl-ACP + acyl carrier protein + CO2 in the cytosol. 6-methyl-heptanoyl-ACPmalonyl-[acyl-carrier-protein] C-acyltransferase (decarboxylating) (EC 2.3.1.41), encoded by g.2555.peg.269 and g.2555.peg.854.
- 8-methyl-3-oxo-nonanoyl-ACP + H+ + NADPH ⇌ 8-methyl-3-hydroxy-nonanoyl-ACP + NADP+ in the cytosol. 8-methyl-3-oxo-nonanoyl-ACPNADP+ oxidoreductase (EC 1.1.1.100), encoded by g.2555.peg.481.
- 8-methyl-3-hydroxy-nonanoyl-ACP → H2O + 8-methyl-trans-non-2-enoyl-ACP in the cytosol. 8-methyl-3-hydroxy-nonanoyl-ACP hydro-lyase (EC 4.2.1.59), encoded by g.210980.CDS.331.
- H+ + NADH + 8-methyl-trans-non-2-enoyl-ACP → 8-methyl-nonanoyl-ACP + NAD+ in the cytosol. 8-methyl-trans-non-2-enoyl-ACPNAD+ oxidoreductase (A-specific) (EC 1.3.1.9), encoded by DJ41_RS07320.
- 8-methyl-nonanoyl-ACP + H+ + Malonyl-[acyl-carrier protein] → 10-methyl-3-oxo-undecanoyl-ACP + acyl carrier protein + CO2 in the cytosol. 8-methyl-nonanoyl-ACPmalonyl-[acyl-carrier-protein] C-acyltransferase (decarboxylating) (EC 2.3.1.41), encoded by g.2555.peg.854 and g.2555.peg.269.
- 10-methyl-3-oxo-undecanoyl-ACP + H+ + NADPH ⇌ 10-methyl-3-hydroxy-undecanoyl-ACP + NADP+ in the cytosol. 10-methyl-3-oxo-undecanoyl-ACPNADP+ oxidoreductase (EC 1.1.1.100), encoded by g.2555.peg.481.
- 10-methyl-3-hydroxy-undecanoyl-ACP → H2O + 10-methyl-trans-undec-2-enoyl-ACP in the cytosol. 10-methyl-3-hydroxy-undecanoyl-ACP hydro-lyase (EC 4.2.1.59), encoded by g.210980.CDS.331.
- H+ + NADH + 10-methyl-trans-undec-2-enoyl-ACP → 10-methyl-undecanoyl-ACP + NAD+ in the cytosol. 10-methyl-trans-undec-2-enoyl-ACPNAD+ oxidoreductase (A-specific) (EC 1.3.1.9), encoded by DJ41_RS07320.
- H+ + NADPH + 10-methyl-trans-undec-2-enoyl-ACP → 10-methyl-undecanoyl-ACP + NADP+ in the cytosol. 10mtundec2eACP[c][e]:nad[c]P+ oxidoreductase (A-specific) (EC 1.3.1.10), encoded by Bacillus_subtilis_B_1__.RAST.CDS.1165.
- H+ + NADPH + 8-methyl-trans-non-2-enoyl-ACP → 8-methyl-nonanoyl-ACP + NADP+ in the cytosol. 8mtnon2eACP[c][e]:nad[c]P+ oxidoreductase (A-specific) (EC 1.3.1.10), encoded by Bacillus_subtilis_B_1__.RAST.CDS.1165.
- H+ + NADPH + 6-methyl-trans-hept-2-enoyl-ACP → 6-methyl-heptanoyl-ACP + NADP+ in the cytosol. 6mthept2eACP[c][e]:nad[c]P+ oxidoreductase (A-specific) (EC 1.3.1.10), encoded by Bacillus_subtilis_B_1__.RAST.CDS.1165.
- H+ + NADPH + 4-methyl-trans-pent-2-enoyl-ACP → 4-methyl-pentanoyl-ACP + NADP+ in the cytosol. 4mtpent2eACP[c][e]:nad[c]P+ oxidoreductase (A-specific) (EC 1.3.1.10), encoded by Bacillus_subtilis_B_1__.RAST.CDS.1165.
- 3-methylbutanoyl-ACP,isovaleryl-ACP + H+ + Malonyl-[acyl-carrier protein] → 5-methyl-3-oxo-hexanoyl-ACP + acyl carrier protein + CO2 in the cytosol. 3-methylbutanoyl-ACPmalonyl-[acyl-carrier-protein] C-acyltransferase (decarboxylating) (EC 2.3.1.41), encoded by g.2555.peg.854 and g.2555.peg.269.
- 5-methyl-3-oxo-hexanoyl-ACP + H+ + NADPH ⇌ 5-methyl-3-hydroxy-hexanoyl-ACP + NADP+ in the cytosol. 5-methyl-3-oxo-hexanoyl-ACPNADP+ oxidoreductase (EC 1.1.1.100), encoded by g.2555.peg.481.
- 5-methyl-3-hydroxy-hexanoyl-ACP → 5-methyl-trans-hex-2-enoyl-ACP + H2O in the cytosol. 5-methyl-3-hydroxy-hexanoyl-ACP hydro-lyase (EC 4.2.1.59), no gene assigned.
- 5-methyl-trans-hex-2-enoyl-ACP + H+ + NADPH → 5-methyl-hexanoyl-ACP + NADP+ in the cytosol. 5mthex2eACP[c][e]:nad[c]P+ oxidoreductase (A-specific) (EC 1.3.1.10), no gene assigned.
- 5-methyl-hexanoyl-ACP + H+ + Malonyl-[acyl-carrier protein] → 7-methyl-3-oxo-octanoyl-ACP + acyl carrier protein + CO2 in the cytosol. 5-methyl-hexanoyl-ACPmalonyl-[acyl-carrier-protein] C-acyltransferase (decarboxylating) (EC 2.3.1.41), encoded by g.2555.peg.269 and g.2555.peg.854.
- 7-methyl-3-oxo-octanoyl-ACP + H+ + NADPH ⇌ 7-methyl-3-hydroxy-octanoyl-ACP + NADP+ in the cytosol. 7-methyl-3-oxo-octanoyl-ACPNADP+ oxidoreductase (EC 1.1.1.100), encoded by g.2555.peg.481.
- 7-methyl-3-hydroxy-octanoyl-ACP → 7-methyl-trans-oct-2-enoyl-ACP + H2O in the cytosol. 7-methyl-3-hydroxy-octanoyl-ACP hydro-lyase (EC 4.2.1.59), no gene assigned.
- 7-methyl-trans-oct-2-enoyl-ACP + H+ + NADPH → 7-methyl-octanoyl-ACP + NADP+ in the cytosol. 7mtoct2eACP[c][e]:nad[c]P+ oxidoreductase (A-specific) (EC 1.3.1.10), no gene assigned.
- 7-methyl-octanoyl-ACP + H+ + Malonyl-[acyl-carrier protein] → 9-methyl-3-oxo-decanoyl-ACP + acyl carrier protein + CO2 in the cytosol. 7-methyl-octanoyl-ACPmalonyl-[acyl-carrier-protein] C-acyltransferase (decarboxylating) (EC 2.3.1.41), encoded by g.2555.peg.854 and g.2555.peg.269.
- 9-methyl-3-oxo-decanoyl-ACP + H+ + NADPH ⇌ 9-methyl-3-hydroxy-decanoyl-ACP + NADP+ in the cytosol. 9-methyl-3-oxo-decanoyl-ACPNADP+ oxidoreductase (EC 1.1.1.100), encoded by g.2555.peg.481.
- 9-methyl-3-hydroxy-decanoyl-ACP → 9-methyl-trans-dec-2-enoyl-ACP + H2O in the cytosol. 9-methyl-3-hydroxy-decanoyl-ACP hydro-lyase (EC 4.2.1.59), no gene assigned.
- 9-methyl-trans-dec-2-enoyl-ACP + H+ + NADPH → 9-methyl-decanoyl-ACP + NADP+ in the cytosol. 9mtdec2eACP[c][e]:nad[c]P+ oxidoreductase (A-specific (EC 1.3.1.10), no gene assigned.
- 9-methyl-decanoyl-ACP + H+ + Malonyl-[acyl-carrier protein] → 11-methyl-3-oxo-dodecanoyl-ACP + acyl carrier protein + CO2 in the cytosol. 9-methyl-decanoyl-ACPmalonyl-[acyl-carrier-protein] C-acyltransferase (decarboxylating) (EC 2.3.1.41), encoded by g.2555.peg.854 and g.2555.peg.269.
- 11-methyl-3-oxo-dodecanoyl-ACP + H+ + NADPH ⇌ 11-methyl-3-hydroxy-dodecanoyl-ACP + NADP+ in the cytosol. 11-methyl-3-oxo-dodecanoyl-ACPNADP+ oxidoreductase (EC 1.1.1.100), encoded by g.2555.peg.481.
- 11-methyl-3-hydroxy-dodecanoyl-ACP → 11-methyl-trans-dodec-2-enoyl-ACP + H2O in the cytosol. 11-methyl-3-hydroxy-dodecanoyl-ACP hydro-lyase (EC 4.2.1.59), no gene assigned.
- 11-methyl-trans-dodec-2-enoyl-ACP + H+ + NADPH → 11-methyl-dodecanoyl-ACP + NADP+ in the cytosol. 11mtddec2eACP[c][e]:nad[c]P+ oxidoreductase (A-specific) (EC 1.3.1.10), no gene assigned.
- 11-methyl-trans-dodec-2-enoyl-ACP + H+ + NADH → 11-methyl-dodecanoyl-ACP + NAD+ in the cytosol. 11-methyl-trans-dodec-2-enoyl-ACPNAD+ oxidoreductase (A-specific) (EC 1.3.1.9), encoded by DJ41_RS07320.
- 9-methyl-trans-dec-2-enoyl-ACP + H+ + NADH → 9-methyl-decanoyl-ACP + NAD+ in the cytosol. 9-methyl-trans-dec-2-enoyl-ACPNAD+ oxidoreductase (A-specific) (EC 1.3.1.9), encoded by DJ41_RS07320.
- 7-methyl-trans-oct-2-enoyl-ACP + H+ + NADH → 7-methyl-octanoyl-ACP + NAD+ in the cytosol. 7-methyl-trans-oct-2-enoyl-ACPNAD+ oxidoreductase (A-specific) (EC 1.3.1.9), encoded by DJ41_RS07320.
- 5-methyl-trans-hex-2-enoyl-ACP + H+ + NADH → 5-methyl-hexanoyl-ACP + NAD+ in the cytosol. 5-methyl-trans-hex-2-enoyl-ACPNAD+ oxidoreductase (A-specific) (EC 1.3.1.9), encoded by DJ41_RS07320.
- 2-methylbutanoyl-ACP,2-methylbutyryl-ACP + H+ + Malonyl-[acyl-carrier protein] → 4-methyl-3-oxo-hexanoyl-ACP + acyl carrier protein + CO2 in the cytosol. 4-methyl-3-oxo-hexanoyl-ACPmalonyl-[acyl-carrier-protein] C-acyltransferase (decarboxylating) (EC 2.3.1.41), encoded by g.2555.peg.269 and g.2555.peg.854.
- 4-methyl-3-oxo-hexanoyl-ACP + H+ + NADPH ⇌ 4-methyl-3-hydroxy-hexanoyl-ACP + NADP+ in the cytosol. 4-methyl-3-oxo-hexanoyl-ACPNADP+ oxidoreductase (EC 1.1.1.100), encoded by g.2555.peg.481.
- 4-methyl-3-hydroxy-hexanoyl-ACP → 4-methyl-trans-hex-2-enoyl-ACP + H2O in the cytosol. 4-methyl-3-hydroxy-hexanoyl-ACP hydro-lyase (EC 4.2.1.59), no gene assigned.
- 4-methyl-trans-hex-2-enoyl-ACP + H+ + NADPH → 4-methyl-hexanoyl-ACP + NADP+ in the cytosol. 4mthex2eACP[c][e]:nad[c]P+ oxidoreductase (A-specific) (EC 1.3.1.10), no gene assigned.
- 4-methyl-hexanoyl-ACP + H+ + Malonyl-[acyl-carrier protein] → 6-methyl-3-oxo-octanoyl-ACP + acyl carrier protein + CO2 in the cytosol. 4-methyl-hexanoyl-ACPmalonyl-[acyl-carrier-protein] C-acyltransferase (decarboxylating) (EC 2.3.1.41), encoded by g.2555.peg.269 and g.2555.peg.854.
- 6-methyl-3-oxo-octanoyl-ACP + H+ + NADPH ⇌ 6-methyl-3-hydroxy-octanoyl-ACP + NADP+ in the cytosol. 6-methyl-3-oxo-octanoyl-ACPNADP+ oxidoreductase (EC 1.1.1.100), encoded by g.2555.peg.481.
- 6-methyl-3-hydroxy-octanoyl-ACP → 6-methyl-trans-oct-2-enoyl-ACP + H2O in the cytosol. 6-methyl-3-hydroxy-octanoyl-ACP hydro-lyase (EC 4.2.1.59), no gene assigned.
- 6-methyl-trans-oct-2-enoyl-ACP + H+ + NADPH → 6-methyl-octanoyl-ACP + NADP+ in the cytosol. 6mtoct2eACP[c][e]:nad[c]P+ oxidoreductase (A-specific) (EC 1.3.1.10), no gene assigned.
- 6-methyl-octanoyl-ACP + H+ + Malonyl-[acyl-carrier protein] → 8-methyl-3-oxo-decanoyl-ACP + acyl carrier protein + CO2 in the cytosol. 6-methyl-octanoyl-ACPmalonyl-[acyl-carrier-protein] C-acyltransferase (decarboxylating) (EC 2.3.1.41), encoded by g.2555.peg.269 and g.2555.peg.854.
- 8-methyl-3-oxo-decanoyl-ACP + H+ + NADPH ⇌ 8-methyl-3-hydroxy-decanoyl-ACP + NADP+ in the cytosol. 8-methyl-3-oxo-decanoyl-ACPNADP+ oxidoreductase (EC 1.1.1.100), encoded by g.2555.peg.481.
- 8-methyl-3-hydroxy-decanoyl-ACP → 8-methyl-trans-dec-2-enoyl-ACP + H2O in the cytosol. 8-methyl-3-hydroxy-decanoyl-ACP hydro-lyase (EC 4.2.1.59), no gene assigned.
- 8-methyl-trans-dec-2-enoyl-ACP + H+ + NADPH → 8-methyl-decanoyl-ACP + NADP+ in the cytosol. 8mtdec2eACP[c][e]:nad[c]P+ oxidoreductase (A-specific) (EC 1.3.1.10), no gene assigned.
- 8-methyl-decanoyl-ACP + H+ + Malonyl-[acyl-carrier protein] → 10-methyl-3-oxo-dodecanoyl-ACP + acyl carrier protein + CO2 in the cytosol. 8-methyl-decanoyl-ACPmalonyl-[acyl-carrier-protein] C-acyltransferase (decarboxylating) (EC 2.3.1.41), encoded by g.2555.peg.854 and g.2555.peg.269.
- 10-methyl-3-oxo-dodecanoyl-ACP + H+ + NADPH ⇌ 10-methyl-3-hydroxy-dodecanoyl-ACP + NADP+ in the cytosol. 10-methyl-3-oxo-dodecanoyl-ACPNADP+ oxidoreductase (EC 1.1.1.100), encoded by g.2555.peg.481.
- 10-methyl-3-hydroxy-dodecanoyl-ACP → 10-methyl-trans-dodec-2-enoyl-ACP + H2O in the cytosol. 10-methyl-3-hydroxy-dodecanoyl-ACP hydro-lyase (EC 4.2.1.59), no gene assigned.
- 10-methyl-trans-dodec-2-enoyl-ACP + H+ + NADPH → 10-methyl-dodecanoyl-ACP + NADP+ in the cytosol. 10mtddec2eACP[c][e]:nad[c]P+ oxidoreductase (A-specific) (EC 1.3.1.10), no gene assigned.
- 10-methyl-trans-dodec-2-enoyl-ACP + H+ + NADH → 10-methyl-dodecanoyl-ACP + NAD+ in the cytosol. 10-methyl-trans-dodec-2-enoyl-ACPNAD+ oxidoreductase (A-specific) (EC 1.3.1.9), encoded by DJ41_RS07320.
- 8-methyl-trans-dec-2-enoyl-ACP + H+ + NADH → 8-methyl-decanoyl-ACP + NAD+ in the cytosol. 8-methyl-trans-dec-2-enoyl-ACPNAD+ oxidoreductase (A-specific) (EC 1.3.1.9), encoded by DJ41_RS07320.
- 6-methyl-trans-oct-2-enoyl-ACP + H+ + NADH → 6-methyl-octanoyl-ACP + NAD+ in the cytosol. 6-methyl-trans-oct-2-enoyl-ACPNAD+ oxidoreductase (A-specific) (EC 1.3.1.9), encoded by DJ41_RS07320.
- 4-methyl-trans-hex-2-enoyl-ACP + H+ + NADH → 4-methyl-hexanoyl-ACP + NAD+ in the cytosol. 4-methyl-trans-hex-2-enoyl-ACPNAD+ oxidoreductase (A-specific) (EC 1.3.1.9), encoded by DJ41_RS07320.
- Acetyl-ACP + H+ + Malonyl-[acyl-carrier protein] → acyl carrier protein + Acetoacetyl-ACP + CO2 in the cytosol. beta-ketoacyl-ACP synthase (EC 2.3.1.41), encoded by g.2555.peg.854 and g.2555.peg.269.
- H+ + Malonyl-[acyl-carrier protein] + cis-dec-3-enoyl-[acyl-carrier protein] (n-C10:1) → acyl carrier protein + CO2 + 3-oxo-cis-dodec-5-enoyl-[acyl-carrier protein] in the cytosol. 3-oxoacyl-[acyl-carrier-protein] synthase (n-C12:1) (EC 2.3.1.41), no gene assigned.
- H+ + NADPH + trans-octadec-2-enoyl-[acyl-carrier protein] → NADP+ + Octadecanoyl-ACP (n-C18:0ACP) in the cytosol. enoyl-[acyl-carrier-protein] reductase (NADPH) (n-C18:0) (EC 1.3.1.10), encoded by Bacillus_subtilis_B_1__.RAST.CDS.1165.
- H+ + NADPH + trans-Hexadec-2-enoyl-[acyl-carrier protein] → NADP+ + Palmitoyl-ACP (n-C16:0ACP) in the cytosol. enoyl-[acyl-carrier-protein] reductase (NADPH) (n-C16:0) (EC 1.3.1.10), encoded by Bacillus_subtilis_B_1__.RAST.CDS.1165.
- H+ + NADPH + trans-Tetradec-2-enoyl-[acyl-carrier protein] → Myristoyl-ACP (n-C14:0ACP) + NADP+ in the cytosol. enoyl-[acyl-carrier-protein] reductase (NADPH) (n-C14:0) (EC 1.3.1.10), encoded by Bacillus_subtilis_B_1__.RAST.CDS.1165.
- (R)-3-hydroxy-cis-palm-9-eoyl-[acyl-carrier protein] → H2O + trans-3-cis-9-palmitoleoyl-[acyl-carrier protein] in the cytosol. 3-hydroxyacyl-[acyl-carrier-protein] dehydratase (n-C16:1) (EC 4.2.1.59), no gene assigned.
- H+ + NADPH + 3-Oxostearoyl-ACP → NADP+ + 3-Hydroxystearoyl-ACP in the cytosol. Fatty Acid Synthase Polyunsaturated Fatty Acid Biosynthesis (EC 2.3.1.85), encoded by WP_004584508.1.
- ATP + CoA + Isobutyrate, 2-Methylpropanoate → AMP + isobutyryl-CoA(4-) + Diphosphate in the cytosol. fatty-acid-CoA ligase (isobutyrate) (EC 6.2.1.3), no gene assigned.
- ATP + CoA + Isovalerate, 3-Methylbutanoate → AMP + Isovaleryl-CoA + Diphosphate in the cytosol. fatty-acid-CoA ligase (isovalerate) (EC 6.2.1.3), no gene assigned.
- ATP + CoA + linoleate ⇌ AMP + Diphosphate + linoleic coenzyme A in the cytosol. Fatty-Acid- Coenzyme A Ligase (EC 6.2.1.3), no gene assigned.
- H+ + NADH + O2 + linoleic coenzyme A → 2 H2O + NAD+ + gamma-linolenoyl-CoA(4-) in the cytosol. Fatty Acyl Coenzyme A Desaturase (N-C18:2CoA -> N-C18:3CoA), no gene assigned.